Pathway: Phenazine biosynthesis - Sulfitobacter sp. LC.270.F.C4
KEGG pathway slcz00405
Organism: Sulfitobacter sp. LC.270.F.C4 (Prokaryotes > Bacteria > Alphaproteobacteria > Sulfitobacter)
Derived from the reference map by orthology, which does not show that the pathway is active here.
Only part of this genome's gene assignments is listed here.
Class: Metabolism > Biosynthesis of other secondary metabolites

[Reactions]
Chorismate => Anthranilate. Chorismate + L-Glutamine <=> Anthranilate + Pyruvate + L-Glutamate (R00986, EC 4.1.3.27). Catalysed by anthranilate synthase component I: trpE (R1T45_14550).
